# Phenylalanine metabolism - Legionella pneumophila subsp. pneumophila LPE509
KEGG pathway lpu00360
Organism: Legionella pneumophila subsp. pneumophila LPE509 (Prokaryotes > Bacteria > other Gammaproteobacteria > Legionella)
Projected from a reference pathway through KEGG orthologs, so not all of it need apply to this organism.
Class: Metabolism > Amino acid metabolism

## Reactions
* 4-Hydroxy-2-oxopentanoate => Acetaldehyde. Acetaldehyde + Pyruvate <=> 4-Hydroxy-2-oxopentanoate (R00750, EC 4.1.3.39). Catalysed by 4-hydroxy 2-oxovalerate aldolase: LPE509_00348.
* (3S)-3-Hydroxyadipyl-CoA => 3-Oxoadipyl-CoA. (3S)-3-Hydroxyadipyl-CoA + NAD+ <=> 3-Oxoadipyl-CoA + NADH + H+ (R06941, EC 1.1.1.157). Catalysed by 3-hydroxybutyryl-CoA dehydrogenase: LPE509_01245.
* Phenylpyruvate <=> L-Phenylalanine. L-Phenylalanine + 2-Oxoglutarate <=> Phenylpyruvate + L-Glutamate (R00694, EC 2.6.1.1, 2.6.1.9). Catalysed by aspartate aminotransferase: LPE509_00517, LPE509_03168; histidinol-phosphate aminotransferase: LPE509_01184, LPE509_01968.
* Phenylpyruvate => 2-Hydroxyphenylacetate. Phenylpyruvate + Oxygen <=> 2-Hydroxyphenylacetate + CO2 (R01372, EC 1.13.11.27). Catalysed by 4-hydroxyphenylpyruvate dioxygenase: LPE509_00812.
* D-Phenylalanine <=> Phenylpyruvate. D-Phenylalanine + 2-Oxoglutarate <=> Phenylpyruvate + D-Glutamate (R01582, EC 2.6.1.21). Catalysed by D-alanine transaminase: LPE509_01693.
* 2-Phenylacetamide => Phenylacetic acid. 2-Phenylacetamide + H2O <=> Phenylacetic acid + Ammonia (R02540, EC 3.5.1.4). Catalysed by amidase: LPE509_00174, LPE509_00730.
* L-Phenylalanine => 2-Phenylacetamide. L-Phenylalanine + Oxygen <=> 2-Phenylacetamide + CO2 (R00698, EC 1.11.1.21). Catalysed by catalase-peroxidase: LPE509_00682, LPE509_03035.
* Phenethylamine <=> Phenylacetaldehyde. Phenethylamine + Oxygen + H2O <=> Phenylacetaldehyde + Ammonia + Hydrogen peroxide (R02613, EC 1.4.3.21). Catalysed by primary-amine oxidase: LPE509_00105.
* L-Phenylalanine => L-Tyrosine. Tetrahydrobiopterin + L-Phenylalanine + Oxygen <=> Dihydrobiopterin + L-Tyrosine + H2O (R01795, EC 1.14.16.1). Catalysed by phenylalanine-4-hydroxylase: LPE509_00385.
